MUC-GLYCAN DEG in an organism or community that the file does not name
Subsystem of L_acidophilus_NCFM (cumbof/muODE), a genome-scale metabolic model of an organism or community that the file does not name. It holds 45 reactions and 13 genes.

reaction | equation | compartment | EC | gene rule | PMID
Galactosylglycerol galactohydrolase | H2O + Galactosylglycerol -> Glycerol + Galactose | cytosol | 3.2.1.22 | NC_006814_3_1362 | -
3-O-alpha-D-Galactosyl-1D-myo-inositol galactohydrolase | H2O + Galactinol -> Galactose + L-Inositol | cytosol | 3.2.1.22 | NC_006814_3_1362 | -
Epimelibiose galactohydrolase | H2O + Epimelibiose -> Galactose + D-Mannose | cytosol | 3.2.1.22 | NC_006814_3_1362 | -
glycosyl hydrolase family 35 protein | H2O + Lactose-6-phosphate -> Phosphate + LACT | cytosol | 3.2.1.23 | NC_006814_3_1286 or NC_006814_3_1288 or NC_006814_3_1381 or NC_006814_3_1385 or NC_006814_3_1386 or NC_006814_3_1492 or NC_006814_3_1620 or NC_006814_3_211 or NC_006814_3_690 or NC_006814_3_834 or NC_006814_3_841 or NC_006814_3_845 | -
Lactose galactohydrolase | H2O + LACT -> D-Glucose + Galactose | cytosol | 3.2.1.23 | NC_006814_3_1286 or NC_006814_3_1288 or NC_006814_3_1381 or NC_006814_3_1385 or NC_006814_3_1386 or NC_006814_3_1492 or NC_006814_3_1620 or NC_006814_3_211 or NC_006814_3_690 or NC_006814_3_834 or NC_006814_3_841 or NC_006814_3_845 | -
Lactose galactohydrolase | H2O + LACT -> Galactose + ALPHA-D-GLUCOSE | cytosol | 3.2.1.23 | NC_006814_3_1286 or NC_006814_3_1288 or NC_006814_3_1381 or NC_006814_3_1385 or NC_006814_3_1386 or NC_006814_3_1492 or NC_006814_3_1620 or NC_006814_3_211 or NC_006814_3_690 or NC_006814_3_834 or NC_006814_3_841 or NC_006814_3_845 | -
Melibiitol galactohydrolase | H2O + Melibiitol -> Galactose + Sorbitol | cytosol | 3.2.1.22 | NC_006814_3_1362 | -
D-Galactosyl-D-galactosyl-D-glucosyl-N-acylsphingosine | H2O + D-Galactosyl-D-galactosyl-D-glucosyl-N-acylsphingosine -> Galactose + LacCer | cytosol | 3.2.1.22 | NC_006814_3_1362 | -
beta-D-Galactosyl-1,4-beta-D-glucosylceramide galactohydrolase | H2O + LacCer -> beta D-Galactose + Glucocerebroside | cytosol | 3.2.1.23 | NC_006814_3_1286 or NC_006814_3_1288 or NC_006814_3_1381 or NC_006814_3_1385 or NC_006814_3_1386 or NC_006814_3_1492 or NC_006814_3_1620 or NC_006814_3_211 or NC_006814_3_690 or NC_006814_3_834 or NC_006814_3_841 or NC_006814_3_845 | -
beta-D-Galactosyl-1,4-beta-D-glucosylceramide galactohydrolase | H2O + LacCer -> Galactose + Glucocerebroside | cytosol | 3.2.1.23 | NC_006814_3_1286 or NC_006814_3_1288 or NC_006814_3_1381 or NC_006814_3_1385 or NC_006814_3_1386 or NC_006814_3_1492 or NC_006814_3_1620 or NC_006814_3_211 or NC_006814_3_690 or NC_006814_3_834 or NC_006814_3_841 or NC_006814_3_845 | -
R06099 | H2O + LacCer -> Glucocerebroside + alpha-D-Galactose | cytosol | 3.2.1.23 | NC_006814_3_1286 or NC_006814_3_1288 or NC_006814_3_1381 or NC_006814_3_1385 or NC_006814_3_1386 or NC_006814_3_1492 or NC_006814_3_1620 or NC_006814_3_211 or NC_006814_3_690 or NC_006814_3_834 or NC_006814_3_841 or NC_006814_3_845 | -
a-galactosidase (stachyose) | H2O + Stachyose -> Galactose + Melitose | cytosol | 3.2.1.22 | NC_006814_3_1362 | -
Raffinose galactohydrolase | H2O + Melitose -> Sucrose + Galactose | cytosol | 3.2.1.22 | NC_006814_3_1362 | -
Raffinose galactohydrolase | H2O + Melitose -> Sucrose + beta D-Galactose | cytosol | 3.2.1.22 | NC_006814_3_1362 | -
Raffinose galactohydrolase | H2O + Melitose -> Sucrose + alpha-D-Galactose | cytosol | 3.2.1.22 | NC_006814_3_1362 | -
alpha-galactosidase, putative / melibiase, putative / alpha-D-galactoside galactohydrolase, putative | H2O + Digalactosylceramide <-> Galactose + Cerebroside | cytosol | 3.2.1.22 | NC_006814_3_1362 | -
alpha-galactosidase, putative / melibiase, putative / alpha-D-galactoside galactohydrolase, putative | H2O + DGDG <-> Galactose + MGDG | cytosol | 3.2.1.22 | NC_006814_3_1362 | -
glycosyl hydrolase family 35 protein | H2O + GM1 <-> Galactose + GM2 | cytosol | 3.2.1.23 | NC_006814_3_1286 or NC_006814_3_1288 or NC_006814_3_1381 or NC_006814_3_1385 or NC_006814_3_1386 or NC_006814_3_1492 or NC_006814_3_1620 or NC_006814_3_211 or NC_006814_3_690 or NC_006814_3_834 or NC_006814_3_841 or NC_006814_3_845 | -
3-Ketolactose galactohydrolase | H2O + 3-Ketolactose -> beta-D-Glucose + 3-Keto-beta-D-galactose | cytosol | 3.2.1.23 | NC_006814_3_1286 or NC_006814_3_1288 or NC_006814_3_1381 or NC_006814_3_1385 or NC_006814_3_1386 or NC_006814_3_1492 or NC_006814_3_1620 or NC_006814_3_211 or NC_006814_3_690 or NC_006814_3_834 or NC_006814_3_841 or NC_006814_3_845 | -
Gal-beta1->3GalNAc-beta1->4Gal-beta1->4Glc-beta1->1'Cer galactohydrolase | H2O + GA1 -> Galactose + GA2 | cytosol | 3.2.1.23 | NC_006814_3_1286 or NC_006814_3_1288 or NC_006814_3_1381 or NC_006814_3_1385 or NC_006814_3_1386 or NC_006814_3_1492 or NC_006814_3_1620 or NC_006814_3_211 or NC_006814_3_690 or NC_006814_3_834 or NC_006814_3_841 or NC_006814_3_845 | -
rxn03838 | H2O + Manninotriose -> Galactose + Melibiose | cytosol | 3.2.1.22 | NC_006814_3_1362 | -
melibiose galactohydrolase | H2O + Melibiose -> D-Glucose + Galactose | cytosol | 3.2.1.22 | NC_006814_3_1362 | -
alpha-D-galactosidase | H2O + Melibiose -> beta-D-Glucose + alpha-D-Galactose | cytosol | 3.2.1.22 | NC_006814_3_1362 | -
melibiose galactohydrolase | H2O + Melibiose -> ALPHA-D-GLUCOSE + alpha-D-Galactose | cytosol | 3.2.1.22 | NC_006814_3_1362 | -
Digalactosylceramide galactohydrolase | H2O + Digalactosylceramide -> Galactose + Cerebroside | cytosol | 3.2.1.22 | NC_006814_3_1362 | -
Digalactosyl-diacylglycerol galactohydrolase | H2O + DGDG -> Galactose + MGDG | cytosol | 3.2.1.22 | NC_006814_3_1362 | -
D-Galactosyl-N-acetyl-D-galactosaminyl-(N-acetylneuraminyl)-D- galactosyl-D-glucosylceramide galactohydrolase | H2O + GM1 -> Galactose + GM2 | cytosol | 3.2.1.23 | NC_006814_3_1286 or NC_006814_3_1288 or NC_006814_3_1381 or NC_006814_3_1385 or NC_006814_3_1386 or NC_006814_3_1492 or NC_006814_3_1620 or NC_006814_3_211 or NC_006814_3_690 or NC_006814_3_834 or NC_006814_3_841 or NC_006814_3_845 | -
Galactosylglycerol galactohydrolase | H2O + Galactosylglycerol -> Glycerol + beta D-Galactose | cytosol | 3.2.1.22 | NC_006814_3_1362 | -
Galactosylglycerol galactohydrolase | H2O + Galactosylglycerol -> Glycerol + alpha-D-Galactose | cytosol | 3.2.1.22 | NC_006814_3_1362 | -
1-alpha-D-Galactosyl-myo-inositol galactohydrolase | H2O + Galactinol -> L-Inositol + beta D-Galactose | cytosol | 3.2.1.22 | NC_006814_3_1362 | -
1-alpha-D-Galactosyl-myo-inositol galactohydrolase | H2O + Galactinol -> L-Inositol + alpha-D-Galactose | cytosol | 3.2.1.22 | NC_006814_3_1362 | -
Epimelibiose galactohydrolase | H2O + Epimelibiose -> alpha-D-Galactose + ALPHA-D-MANNOSE | cytosol | 3.2.1.22 | NC_006814_3_1362 | -
Melibiitol galactohydrolase | H2O + Melibiitol -> Sorbitol + beta D-Galactose | cytosol | 3.2.1.22 | NC_006814_3_1362 | -
Melibiitol galactohydrolase | H2O + Melibiitol -> Sorbitol + alpha-D-Galactose | cytosol | 3.2.1.22 | NC_006814_3_1362 | -
R03634 | H2O + Stachyose -> Melitose + beta D-Galactose | cytosol | 3.2.1.22 | NC_006814_3_1362 | -
R03634 | H2O + Stachyose -> Melitose + alpha-D-Galactose | cytosol | 3.2.1.22 | NC_006814_3_1362 | -
Digalactosylceramide galactohydrolase | H2O + Digalactosylceramide -> beta D-Galactose + Cerebroside | cytosol | 3.2.1.22 | NC_006814_3_1362 | -
Digalactosylceramide galactohydrolase | H2O + Digalactosylceramide -> Cerebroside + alpha-D-Galactose | cytosol | 3.2.1.22 | NC_006814_3_1362 | -
Digalactosyl-diacylglycerol galactohydrolase | H2O + 2,3-Di-O-acyl-1-O-(6-O-alpha-D-galactosyl-beta-D-galactosyl)-D- glycerol -> beta D-Galactose + MGDG | cytosol | 3.2.1.22 | NC_006814_3_1362 | -
Digalactosyl-diacylglycerol galactohydrolase | H2O + 2,3-Di-O-acyl-1-O-(6-O-alpha-D-galactosyl-beta-D-galactosyl)-D- glycerol -> MGDG + alpha-D-Galactose | cytosol | 3.2.1.22 | NC_006814_3_1362 | -
D-Galactosyl-N-acetyl-D-galactosaminyl-(N-acetylneuraminyl)-D- galactosyl-D-glucosylceramide galactohydrolase | H2O + GM1 -> beta D-Galactose + GM2 | cytosol | 3.2.1.23 | NC_006814_3_1286 or NC_006814_3_1288 or NC_006814_3_1381 or NC_006814_3_1385 or NC_006814_3_1386 or NC_006814_3_1492 or NC_006814_3_1620 or NC_006814_3_211 or NC_006814_3_690 or NC_006814_3_834 or NC_006814_3_841 or NC_006814_3_845 | -
D-Galactosyl-N-acetyl-D-galactosaminyl-(N-acetylneuraminyl)-D- galactosyl-D-glucosylceramide galactohydrolase | H2O + GM1 -> GM2 + alpha-D-Galactose | cytosol | 3.2.1.23 | NC_006814_3_1286 or NC_006814_3_1288 or NC_006814_3_1381 or NC_006814_3_1385 or NC_006814_3_1386 or NC_006814_3_1492 or NC_006814_3_1620 or NC_006814_3_211 or NC_006814_3_690 or NC_006814_3_834 or NC_006814_3_841 or NC_006814_3_845 | -
Gal-beta1->3GalNAc-beta1->4Gal-beta1->4Glc-beta1->1'Cer galactohydrolase | H2O + GA1 -> beta D-Galactose + GA2 | cytosol | 3.2.1.23 | NC_006814_3_1286 or NC_006814_3_1288 or NC_006814_3_1381 or NC_006814_3_1385 or NC_006814_3_1386 or NC_006814_3_1492 or NC_006814_3_1620 or NC_006814_3_211 or NC_006814_3_690 or NC_006814_3_834 or NC_006814_3_841 or NC_006814_3_845 | -
Gal-beta1->3GalNAc-beta1->4Gal-beta1->4Glc-beta1->1'Cer galactohydrolase | H2O + GA1 -> GA2 + alpha-D-Galactose | cytosol | 3.2.1.23 | NC_006814_3_1286 or NC_006814_3_1288 or NC_006814_3_1381 or NC_006814_3_1385 or NC_006814_3_1386 or NC_006814_3_1492 or NC_006814_3_1620 or NC_006814_3_211 or NC_006814_3_690 or NC_006814_3_834 or NC_006814_3_841 or NC_006814_3_845 | -
R05549 | H2O + Manninotriose -> Melibiose + alpha-D-Galactose | cytosol | 3.2.1.22 | NC_006814_3_1362 | -